Thiamine metabolism in Bifidobacterium breve (strain ACS-071-V-Sch8b)
Subsystem of Path2Models BMID000000141922, a genome-scale metabolic model of Bifidobacterium breve (strain ACS-071-V-Sch8b). It holds 10 reactions and 8 genes.
The model assigns no subsystems; reactions are grouped by the KEGG pathway of their KEGG reaction, so a group may be only a fragment of its pathway. Arrows are two-way because the pipeline did not curate directions.

reaction | equation | compartment | EC | gene rule | PMID
ATP:thiamine-diphosphate phosphotransferase | Thiamin triphosphate + ADP <-> ATP + Thiamine diphosphate | intracellular | 2.7.4.15, 2.7.6.2 | HMPREF9228_0639 | -
ATP:thiamine diphosphotransferase | H(+) + AMP + Thiamine diphosphate <-> ATP + Thiamine | intracellular | 2.7.6.2 | HMPREF9228_0639 | -
Thiamin hydrolase | H2O + Thiamine <-> H(+) + 4-amino-5-hydroxymethyl-2-methylpyrimidine + 5-(2-hydroxyethyl)-4-methylthiazole | intracellular | 3.5.99.2 | HMPREF9228_0903 | -
R03472 | 4-amino-5-hydroxymethyl-2-methylpyrimidine <-> 5-amino-1-(5-phosphonato-D-ribosyl)imidazol-3-ium | intracellular | - | HMPREF9228_0557 | -
ATP:4-amino-5-hydroxymethyl-2-methylpyrimidine 5-phosphotransferase | H(+) + ADP + 4-amino-2-methyl-5-phosphonatomethylpyrimidine(2-) <-> ATP + 4-amino-5-hydroxymethyl-2-methylpyrimidine | intracellular | 2.7.1.49 | HMPREF9228_0555 | -
ATP:4-methyl-5-(2-hydroxyethyl)-thiazole 2-phosphotransferase | H(+) + ADP + 4-methyl-5-(2-phosphonatooxyethyl)thiazole(2-) <-> ATP + 5-(2-hydroxyethyl)-4-methylthiazole | intracellular | 2.7.1.50 | HMPREF9228_0558 | -
Thiamin-triphosphate phosphohydrolase | Thiamin triphosphate + H2O <-> H(+) + Thiamine diphosphate + phosphate | intracellular | 3.6.1.28 | HMPREF9228_0639 | -
L-cysteine:[ThiI] sulfurtransferase | L-cysteine zwitterion + [Enzyme]-cysteine <-> L-alanine zwitterion + [Enzyme]-S-sulfanylcysteine | intracellular | 2.8.1.7 | HMPREF9228_0656 or HMPREF9228_0952 | -
ATP:4-amino-2-methyl-5-phosphomethylpyrimidine phosphotransferase | 2-Methyl-4-amino-5-hydroxymethylpyrimidine diphosphate + ADP <-> ATP + 4-amino-2-methyl-5-phosphonatomethylpyrimidine(2-) | intracellular | 2.7.4.7 | HMPREF9228_0555 | -
1-Deoxy-D-xylulose-5-phosphate pyruvate-lyase (carboxylating) | H(+) + pyruvate + D-glyceraldehyde 3-phosphate <-> CO(2) + 1-deoxy-D-xylulose 5-phosphate(2-) | intracellular | 2.2.1.7 | HMPREF9228_1330 | -

Genes: HMPREF9228_0639, HMPREF9228_0903, HMPREF9228_0656, HMPREF9228_0952, HMPREF9228_0557, HMPREF9228_0558, HMPREF9228_0555, HMPREF9228_1330